# Polycyclic aromatic hydrocarbon degradation - Bordetella parapertussis Bpp5
KEGG pathway bpar00624
Organism: Bordetella parapertussis Bpp5 (Prokaryotes > Bacteria > Betaproteobacteria > Bordetella)
Derived from the reference map by orthology, which does not show that the pathway is active here.
Only part of this genome's gene assignments is listed here.
Class: Metabolism > Xenobiotics biodegradation and metabolism

Reactions
* 4,5-Dihydroxyphthalate => 3,4-Dihydroxybenzoate. 4,5-Dihydroxyphthalate <=> 3,4-Dihydroxybenzoate + CO2 (R01635, EC 4.1.1.55). Catalysed by 4,5-dihydroxyphthalate decarboxylase: BN117_0384.
* 4-Hydroxyphthalate => 3-Hydroxybenzoate. 4-Hydroxyphthalate <=> 3-Hydroxybenzoate + CO2 (R05375, EC 4.1.1.55). Catalysed by 4,5-dihydroxyphthalate decarboxylase: BN117_0384.
* Fluorene => Fluoren-9-ol. Fluorene + Oxygen + NADH + H+ <=> Fluoren-9-ol + NAD+ + H2O (R05422, EC 1.14.12.12, 1.14.12.-). Catalysed by naphthalene 1,2-dioxygenase ferredoxin component: ndoA (BN117_1348).
* Fluorene => (+)-(3S,4R)-cis-3,4-Dihydroxy-3,4-dihydrofluorene. Fluorene + Oxygen + NADH + H+ <=> (+)-(3S,4R)-cis-3,4-Dihydroxy-3,4-dihydrofluorene + NAD+ (R05423, EC 1.14.12.12). Catalysed by naphthalene 1,2-dioxygenase ferredoxin component: ndoA.
* Anthracene => Anthracene-cis-1,2-dihydrodiol. Anthracene + Oxygen + NADH + H+ <=> Anthracene-cis-1,2-dihydrodiol + NAD+ (R07704, EC 1.14.12.12). Catalysed by naphthalene 1,2-dioxygenase ferredoxin component: ndoA.
* Benzo[a]pyrene => Benzo[a]pyrene-cis-9,10-dihydrodiol. Benzo[a]pyrene + Oxygen + NADH + H+ <=> Benzo[a]pyrene-cis-9,10-dihydrodiol + NAD+ (R09159, EC 1.14.12.12). Catalysed by naphthalene 1,2-dioxygenase ferredoxin component: ndoA.
